# Cardiolipin Biosynthesis CL(14:0/15:0/i-18:0/24:0) (SMP0199610, PW201303)

Organism: Homo sapiens
Category: Metabolite Pathway / Metabolic

## Summary
Cardiolipin (CL) is an important component of the inner mitochondrial membrane where it constitutes about 20% of the total lipid composition. It is essential for the optimal function of numerous enzymes that are involved in mitochondrial energy metabolism (Wikipedia). Cardiolipin biosynthesis occurs mainly in the mitochondria, but there also exists an alternative synthesis route for CDP-diacylglycerol that takes place in the endoplasmic reticulum. This second route may supplement this pathway. All membrane-localized enzymes are coloured dark green in the image. First, dihydroxyacetone phosphate (or glycerone phosphate) from glycolysis is used by the cytosolic enzyme glycerol-3-phosphate dehydrogenase [NAD(+)] to synthesize sn-glycerol 3-phosphate. Second, the mitochondrial outer membrane enzyme glycerol-3-phosphate acyltransferase esterifies an acyl-group to the sn-1 position of sn-glycerol 3-phosphate to form 1-acyl-sn-glycerol 3-phosphate (lysophosphatidic acid or LPA). Third, the enzyme 1-acyl-sn-glycerol-3-phosphate acyltransferase converts LPA into phosphatidic acid (PA or 1,2-diacyl-sn-glycerol 3-phosphate) by esterifying an acyl-group to the sn-2 position of the glycerol backbone. PA is then transferred to the inner mitochondrial membrane to continue cardiolipin synthesis. Fourth, magnesium-dependent phosphatidate cytidylyltransferase catalyzes the conversion of PA into CDP-diacylglycerol. Fifth, CDP-diacylglycerol--glycerol-3-phosphate 3-phosphatidyltransferase synthesizes phosphatidylglycerophosphate (PGP). Sixth, phosphatidylglycerophosphatase and protein-tyrosine phosphatase dephosphorylates PGP to form phosphatidylglycerol (PG). Last, cardiolipin synthase catalyzes the synthesis of cardiolipin by transferring a phosphatidyl group from a second CDP-diacylglycerol to PG. It requires a divalent metal cation cofactor.

## References
PMID 16678169, PMID 21173190, PMID 22409430, PMID 18238778, PMID 24549054, PMID 7772607, PMID 14702039, PMID 17974005